Fatty acid biosynthesis in Firmicutes bacterium CAG:102 (metagenomic species pangenome msp_0258)
Subsystem of Gut microbiome atlas model msp_0258, a genome-scale metabolic model of Firmicutes bacterium CAG:102 (metagenomic species pangenome msp_0258). It holds 41 reactions.
The model file names no subsystems; reactions are grouped by the subsystem or pathway that their identifiers have in BiGG, VMH, KEGG or MetaCyc, so a group may be only a fragment of its pathway.

1. Acetyl-CoA:carbon-dioxide ligase (ADP-forming) (rxn00533), EC 6.4.1.2
   ATP + Acetyl-CoA + H2CO3 <-> ADP + Phosphate + H+ + Malonyl-CoA  (cytosol)

2. malonyl-ACP:[acyl-carrier-protein] transferase (rxn05465), EC 2.3.1.0, 2.3.1.39, 2.3.1.85, 2.3.1.86
   Malonyl-CoA + ACP <-> CoA + Malonyl-acyl-carrierprotein-  (cytosol)

3. Octanoyl-[acyl-carrier protein]:malonyl-[acyl-carrier-protein] (rxn05343), EC 2.3.1.41, 2.3.1.85, 2.3.1.86, 2.3.1.179, 2.3.1.180
   H+ + Octanoyl-ACP + Malonyl-acyl-carrierprotein- -> CO2 + 3-oxodecanoyl-acp + ACP  (cytosol)

4. (3R)-3-Hydroxydecanoyl-[acyl-carrier-protein]:NADP+ oxidoreductase (rxn05338), EC 1.1.1.100, 2.3.1.85, 2.3.1.86
   NADPH + H+ + 3-oxodecanoyl-acp -> NADP + (R)-3-Hydroxydecanoyl-[acyl-carrier protein]  (cytosol)

5. (3R)-3-Hydroxybutanoyl-[acyl-carrier-protein] hydro-lyase (rxn05333), EC 2.3.1.85, 2.3.1.86, 4.2.1.58, 4.2.1.60, 4.2.1.61
   (R)-3-Hydroxydecanoyl-[acyl-carrier protein] <-> H2O + (2E)-Decenoyl-[acp]  (cytosol)

6. Decanoyl-[acyl-carrier protein]:malonyl-CoA (rxn05327), EC 1.3.1.9, 2.3.1.86
   NADH + H+ + (2E)-Decenoyl-[acp] -> NAD + Decanoyl-ACP  (cytosol)

7. Decanoyl-[acyl-carrier protein]:malonyl-[acyl-carrier-protein] (rxn05348), EC 2.3.1.41, 2.3.1.85, 2.3.1.86, 2.3.1.179, 2.3.1.180
   H+ + Decanoyl-ACP + Malonyl-acyl-carrierprotein- -> CO2 + 3-oxododecanoyl-acp + ACP  (cytosol)

8. (3R)-3-Hydroxydodecanoyl-[acyl-carrier-protein]:NADP+ oxidoreductase (rxn05340), EC 1.1.1.100, 2.3.1.85, 2.3.1.86
   NADPH + H+ + 3-oxododecanoyl-acp -> NADP + D-3-Hydroxydodecanoyl-[acp]  (cytosol)

9. (3R)-3-Hydroxybutanoyl-[acyl-carrier-protein] hydro-lyase (rxn05331), EC 2.3.1.85, 2.3.1.86, 4.2.1.58, 4.2.1.60, 4.2.1.61
   D-3-Hydroxydodecanoyl-[acp] <-> H2O + (2E)-Dodecenoyl-[acp]  (cytosol)

10. Dodecanoyl-[acyl-carrier protein]:malonyl-CoA (rxn05324), EC 1.3.1.9, 2.3.1.86
   NADH + H+ + (2E)-Dodecenoyl-[acp] -> NAD + Dodecanoyl-ACP  (cytosol)

11. dodecanoyl-[acyl-carrier-protein]:malonyl-[acyl-carrier-protein] (rxn05345), EC 2.3.1.41, 2.3.1.85, 2.3.1.86, 2.3.1.179, 2.3.1.180
   H+ + Dodecanoyl-ACP + Malonyl-acyl-carrierprotein- -> CO2 + 3-oxotetradecanoyl-acp + ACP  (cytosol)

12. (3R)-3-Hydroxytetradecanoyl-[acyl-carrier-protein]:NADP+ (rxn05342), EC 1.1.1.100, 2.3.1.85, 2.3.1.86
   NADPH + H+ + 3-oxotetradecanoyl-acp -> NADP + HMA  (cytosol)

13. (3R)-3-Hydroxypalmitoyl-[acyl-carrier-protein] hydro-lyase (rxn05335), EC 2.3.1.85, 2.3.1.86, 4.2.1.61
   HMA <-> H2O + (2E)-Tetradecenoyl-[acp]  (cytosol)

14. Tetradecanoyl-[acyl-carrier protein]:malonyl-CoA (rxn05323), EC 1.3.1.9, 2.3.1.86
   NADH + H+ + (2E)-Tetradecenoyl-[acp] -> NAD + Myristoyl-ACP  (cytosol)

15. Tetradecanoyl-[acyl-carrier protein]:malonyl-[acyl-carrier-protein] (rxn05344), EC 2.3.1.41, 2.3.1.85, 2.3.1.86, 2.3.1.179, 2.3.1.180
   H+ + Myristoyl-ACP + Malonyl-acyl-carrierprotein- -> CO2 + 3-oxohexadecanoyl-acp + ACP  (cytosol)

16. (3R)-3-Hydroxypalmitoyl-[acyl-carrier-protein]:NADP+ oxidoreductase (rxn05336), EC 1.1.1.100, 2.3.1.85, 2.3.1.86
   NADPH + H+ + 3-oxohexadecanoyl-acp -> NADP + R-3-hydroxypalmitoyl-acyl-carrierprotein-  (cytosol)

17. (3R)-3-Hydroxypalmitoyl-[acyl-carrier-protein] hydro-lyase (rxn05332), EC 2.3.1.85, 2.3.1.86, 4.2.1.61
   R-3-hydroxypalmitoyl-acyl-carrierprotein- <-> H2O + (2E)-Hexadecenoyl-[acp]  (cytosol)

18. Hexadecanoyl-[acyl-carrier protein]:malonyl-CoA (rxn05328), EC 1.3.1.9, 2.3.1.86
   NADH + H+ + (2E)-Hexadecenoyl-[acp] -> NAD + hexadecanoyl-acp  (cytosol)

19. Oleoyl-[acyl-carrier-protein] hydrolase (rxn06033), EC 2.3.1.85, 3.1.2.14
   H2O + hexadecanoyl-acp -> H+ + Palmitate + ACP  (cytosol)

20. Palmitate:CoA ligase (AMP-forming) (rxn00947), EC 6.2.1.3
   ATP + CoA + H+ + Palmitate -> PPi + AMP + Palmitoyl-CoA  (cytosol)

21. fatty-acyl-ACP hydrolase (rxn08434), EC 3.1.2.14
   H2O + Myristoyl-ACP -> H+ + Myristic acid + ACP  (cytosol)

22. Dodecanoyl-[acyl-carrier-protein] hydrolase (rxn06556), EC 3.1.2.21, 3.1.2.14
   H2O + Dodecanoyl-ACP -> H+ + ddca + ACP  (cytosol)

23. fatty-acyl-ACP hydrolase (rxn08433), EC 3.1.2.14, 3.1.2.-
   H2O + Decanoyl-ACP -> H+ + Decanoate + ACP  (cytosol)

24. butyryl-[acyl-carrier protein]:malonyl-[acyl-carrier-protein] (rxn05346), EC 2.3.1.41, 2.3.1.85, 2.3.1.86, 2.3.1.179, 2.3.1.180
   H+ + Butyryl-ACP + Malonyl-acyl-carrierprotein- -> CO2 + 3-Oxohexanoyl-[acp] + ACP  (cytosol)

25. (3R)-3-Hydroxyhexanoyl-[acyl-carrier-protein]:NADP+ oxidoreductase (rxn05337), EC 1.1.1.100, 2.3.1.85, 2.3.1.86
   NADPH + H+ + 3-Oxohexanoyl-[acp] -> NADP + D-3-Hydroxyhexanoyl-[acp]  (cytosol)

26. (3R)-3-Hydroxybutanoyl-[acyl-carrier-protein] hydro-lyase (rxn05330), EC 2.3.1.85, 2.3.1.86, 4.2.1.58
   D-3-Hydroxyhexanoyl-[acp] <-> H2O + (2E)-Hexenoyl-[acp]  (cytosol)

27. Hexanoyl-[acyl-carrier protein]:malonyl-CoA (rxn05326), EC 1.3.1.9, 2.3.1.86
   NADH + H+ + (2E)-Hexenoyl-[acp] -> NAD + Hexanoyl-ACP  (cytosol)

28. hexanoyl-[acyl-carrier protein]:malonyl-[acyl-carrier-protein] (rxn05350), EC 2.3.1.41, 2.3.1.85, 2.3.1.86, 2.3.1.179, 2.3.1.180
   H+ + Hexanoyl-ACP + Malonyl-acyl-carrierprotein- -> CO2 + 3-oxooctanoyl-acp + ACP  (cytosol)

29. (3R)-3-Hydroxyoctanoyl-[acyl-carrier-protein]:NADP+ oxidoreductase (rxn05341), EC 1.1.1.100, 2.3.1.85, 2.3.1.86
   NADPH + H+ + 3-oxooctanoyl-acp -> NADP + (R)-3-Hydroxyoctanoyl-[acyl-carrier protein]  (cytosol)

30. (3R)-3-Hydroxybutanoyl-[acyl-carrier-protein] hydro-lyase (rxn05334), EC 2.3.1.85, 2.3.1.86, 4.2.1.58, 4.2.1.59, 4.2.1.61
   (R)-3-Hydroxyoctanoyl-[acyl-carrier protein] <-> H2O + (2E)-Octenoyl-[acp]  (cytosol)

31. Octanoyl-[acyl-carrier protein]:malonyl-CoA (rxn05325), EC 1.3.1.9, 2.3.1.86
   NADH + H+ + (2E)-Octenoyl-[acp] -> NAD + Octanoyl-ACP  (cytosol)

32. fatty-acyl-ACP hydrolase (rxn08438), EC 3.1.2.14, 3.1.2.-
   H2O + Octanoyl-ACP -> H+ + octanoate + ACP  (cytosol)

33. Acyl-[acyl-carrier-protein]:malonyl-[acyl-carrier-protein] (rxn05347), EC 2.3.1.41, 2.3.1.85, 2.3.1.86, 2.3.1.179, 2.3.1.180
   H+ + Malonyl-acyl-carrierprotein- + Acetyl-ACP -> CO2 + Acetoacetyl-ACP + ACP  (cytosol)

34. (3R)-3-Hydroxybutanoyl-[acyl-carrier protein]:NADP+ oxidoreductase (rxn05339), EC 1.1.1.100, 2.3.1.85, 2.3.1.86
   NADP + (R)-3-Hydroxybutanoyl-[acyl-carrier protein] <-> NADPH + H+ + Acetoacetyl-ACP  (cytosol)

35. (3R)-3-Hydroxybutanoyl-[acyl-carrier-protein] hydro-lyase (rxn05329), EC 4.2.1.58
   (R)-3-Hydroxybutanoyl-[acyl-carrier protein] <-> H2O + But-2-enoyl-[acyl-carrier protein]  (cytosol)

36. Butyryl-[acyl-carrier protein]:malonyl-CoA (rxn05322), EC 1.3.1.9, 2.3.1.86
   NADH + H+ + But-2-enoyl-[acyl-carrier protein] -> NAD + Butyryl-ACP  (cytosol)

37. Oleoyl-[acyl-carrier-protein] hydrolase (rxn06251), EC 3.1.2.14
   H2O + Octadecenoyl-ACP -> H+ + Oleate + ACP  (cytosol)

38. 3oxoacyl-acp reductase (c18:0) (rxn07577), EC 1.1.1.100
   NADPH + H+ + 3-Oxostearoyl-[acp] -> NADP + 3-Hydroxystearoyl-[acp]  (cytosol)

39. 3hydroxyacyl-acp dehydratase (c18:0) (rxn07578), EC 4.2.1.-
   H2O + (2E)-Octadecenoyl-[acp] -> 3-Hydroxystearoyl-[acp]  (cytosol)

40. rxn07579, EC 1.3.1.-
   NADH + H+ + (2E)-Octadecenoyl-[acp] -> NAD + Stearoyl-[acyl-carrier protein]  (cytosol)

41. fatty-acyl-ACP hydrolase (rxn09456), EC 3.1.2.14
   H2O + Octadecanoyl-ACP -> H+ + ocdca + ACP  (cytosol)